Cholesterol metabolism in Clostridium perfringens SM101
Subsystem of AGORA2 Clostridium perfringens SM101, a genome-scale metabolic model of Clostridium perfringens SM101, version 2.01. It holds 3 reactions and 3 genes.

1. Dimethylallyltranstransferase (DMATT), EC 2.5.1.1
   Dimethylallyl diphosphate + Isopentenyl diphosphate -> Geranyl diphosphate + Diphosphate  (cytosol)
   Genes: unknown genes and CPR_RS08945 and unknown gene

2. Geranyltranstransferase (GRTT), EC 2.5.1.10
   Geranyl diphosphate + Isopentenyl diphosphate -> Farnesyl diphosphate + Diphosphate  (cytosol)
   Genes: unknown genes and CPR_RS08945

3. Farnesyltranstransferase (Trans, Trans, Cis-Geranylgeranyl Diphosphate-Generating) (FT), EC 2.5.1.-
   Farnesyl diphosphate + Isopentenyl diphosphate -> Diphosphate + trans,trans,cis-Geranylgeranyl diphosphate  (cytosol)
   Genes: CPR_RS07625 or CPR_RS08330